Terpenoid backbone biosynthesis in Caenorhabditis elegans
Subsystem of mergedModel (LewisLabUCSD/celegans_reconciliation), a genome-scale metabolic model of Caenorhabditis elegans. It holds 22 reactions and 18 genes.

- 2 H+ + 2 NADPH + Hydroxymethylglutaryl-CoA <=> 2 NADP+ + CoA + (R)-mevalonate in the cytosol. (R)-Mevalonate:NADP+ oxidoreductase (CoA acylating), encoded by hmgr-1. GENE_LIST: hmgr-1
Equation: [c] : (2) h + hmgcoa + (2) nadph = coa + mev-R + (2) nadp
- ATP + (R)-mevalonate => ADP + H+ + (R)-5-Phosphomevalonate in the cytosol. ATP:(R)-mevalonate 5-phosphotransferase, encoded by mvk-1. GENE_LIST: mvk-1
Equation: [c] : atp + mev-R = 5pmev + adp + h
- ATP + (R)-5-Phosphomevalonate => ADP + (R)-5-Diphosphomevalonate in the cytosol. ATP:(R)-5-phosphomevalonate phosphotransferase, encoded by F32D8.13. GENE_LIST: F32D8.13
Equation: [c] : 5pmev + atp = 5dpmev + adp
- ATP + (R)-5-Diphosphomevalonate => ADP + Phosphate + CO2 + Isopentenyl diphosphate in the cytosol. ATP:(R)-5-diphosphomevalonate carboxy-lyase, encoded by Y48B6A.13. GENE_LIST: Y48B6A.13
Equation: [c] : 5dpmev + atp = adp + co2 + ipdp + pi
- Isopentenyl diphosphate <=> Dimethylallyl diphosphate in the cytosol. Isopentenyl-diphosphate delta3-delta2-isomerase, encoded by idi-1. GENE_LIST: idi-1
Equation: [c] : ipdp = dmpp
- Isopentenyl diphosphate + Dimethylallyl diphosphate => Diphosphate + Geranyl diphosphate in the cytosol. Dimethylallyl-diphosphate:isopentenyl-diphosphate dimethylallyltranstransferase, encoded by fdps-1. GENE_LIST: fdps-1
Equation: [c] : dmpp + ipdp = grdp + ppi
- Isopentenyl diphosphate + Geranyl diphosphate => Diphosphate + Farnesyl diphosphate in the cytosol. Geranyl-diphosphate:isopentenyl-diphosphate geranyltrans-transferase, encoded by fdps-1. GENE_LIST: fdps-1
Equation: [c] : grdp + ipdp = frdp + ppi
- 6 Isopentenyl diphosphate + Farnesyl diphosphate => 6 Diphosphate + all-trans-Nonaprenyl diphosphate in the cytosol. (2E,6E)-farnesyl-diphosphate:isopentenyl-diphosphate farnesyltranstransferase (adding 7 isopentenyl units), encoded by coq-1. GENE_LIST: coq-1
Equation: [c] : frdp + (6) ipdp = nonadp + (6) ppi
- 19 Isopentenyl diphosphate + Farnesyl diphosphate => 19 Diphosphate + Dehydrodolichol diphosphate, n=18 in the cytosol. (2E,6E)-farnesyl-diphosphate:isopentenyl-diphosphate cistransferase (adding 10-55 isopentenyl units), encoded by T01G1.4. GENE_LIST: T01G1.4
Equation: [c] : frdp + (19) ipdp = dedoldp + (19) ppi
- Isopentenyl diphosphate + Farnesyl diphosphate => Diphosphate + trans,trans,cis-Geranylgeranyl diphosphate in the cytosol. geranylgeranyl diphosphate synthase, encoded by coq-1 or fdps-1. GENE_LIST: coq-1; fdps-1
Equation: [c] : frdp + ipdp = ppi + ttc-ggdp
- trans,trans,cis-Geranylgeranyl diphosphate + Protein-cysteine <=> Diphosphate + S-geranylgeranyl protein in the cytosol. geranylgeranyltransferase, encoded by Y48E1B.3 or (M57.2 and ggtb-1). GENE_LIST: M57.2; Y48E1B.3; ggtb-1
Equation: [c] : ttc-ggdp + protCys = protSger + ppi
- H2O + S-geranylgeranyl protein => Peptide + Protein C-terminal S-geranylgeranyl-L-cysteine in the cytosol. prenyl protein peptidase; Ste24 endopeptidase (acting on geranyl-geranyl moiety), encoded by fce-1 or fce-2. GENE_LIST: fce-1; fce-2
Equation: [c] : protSger + h2o = protSgerC + pepd
- Peptide + Protein C-terminal S-farnesyl-L-cysteine methyl ester => Protein-cysteine in the cytosol. Protein C-terminal S-farnesyl-L-cysteine methyl ester demand, encoded by NA. GENE_LIST:
Equation: [c] : protSfarCmet + pepd = protCys
- Farnesyl diphosphate + Protein-cysteine => Diphosphate + S-Farnesyl protein in the cytosol. farnesyl-diphosphate:protein-cysteine farnesyltransferase, encoded by fntb-1 and fnta-1. GENE_LIST: fnta-1; fntb-1
Equation: [c] : frdp + protCys = protSfar + ppi
- H2O + S-Farnesyl protein => Protein C-terminal S-farnesyl-L-cysteine + Peptide in the cytosol. prenyl protein peptidase; Ste24 endopeptidase (acting on farnesyl moiety), encoded by fce-1 or fce-2. GENE_LIST: fce-1; fce-2
Equation: [c] : protSfar + h2o = protSfarC + pepd
- Peptide + Protein C-terminal S-geranylgeranyl-L-cysteine methyl ester => Protein-cysteine in the cytosol. Protein C-terminal S-geranylgeranyl-L-cysteine methyl ester demand, encoded by NA. GENE_LIST:
Equation: [c] : protSgerCmet + pepd = protCys
- Protein C-terminal S-farnesyl-L-cysteine + Peptide => Protein-cysteine in the cytosol. Protein C-terminal S-farnesyl-L-cysteine  demand, encoded by NA. GENE_LIST:
Equation: [c] : protSfarC + pepd = protCys
- Peptide + Protein C-terminal S-geranylgeranyl-L-cysteine => Protein-cysteine in the cytosol. Protein C-terminal S-geranylgeranyl-L-cysteine  demand, encoded by NA. GENE_LIST:
Equation: [c] : protSgerC + pepd = protCys
- S-Adenosyl-L-methionine + Protein C-terminal S-farnesyl-L-cysteine => H+ + S-Adenosyl-L-homocysteine + Protein C-terminal S-farnesyl-L-cysteine methyl ester in the cytosol. S-Adenosyl-L-methionine:protein-C-terminal-S-farnesyl-L-cysteine O-methyltransferase, encoded by icmt-1 or M01E11.1. GENE_LIST: M01E11.1; F21F3.3
Equation: [c] : amet + protSfarC = ahcys + protSfarCmet + h
- S-Farnesyl protein => Protein-cysteine in the cytosol. S-Farnesyl demand, encoded by NA. GENE_LIST:
Equation: [c] : protSfar = protCys
- S-Adenosyl-L-methionine + Protein C-terminal S-geranylgeranyl-L-cysteine => H+ + S-Adenosyl-L-homocysteine + Protein C-terminal S-geranylgeranyl-L-cysteine methyl ester in the cytosol. S-Adenosyl-L-methionine:protein-C-terminal-S-geranylgeranyl-L-cysteine O-methyltransferase, encoded by icmt-1 or M01E11.1. GENE_LIST: M01E11.1; F21F3.3
Equation: [c] : amet + protSgerC = ahcys + protSgerCmet + h
- S-geranylgeranyl protein => Protein-cysteine in the cytosol. S-geranylgeranyl demand, encoded by NA. GENE_LIST:
Equation: [c] : protSger = protCys

Genes: hmgr-1, mvk-1, F32D8.13, Y48B6A.13, idi-1, fdps-1, coq-1, T01G1.4, fntb-1, fnta-1, Y48E1B.3, M57.2, ggtb-1, fce-1, fce-2, icmt-1, M01E11.1, NA